One subsystem of bin_141 (David-Lee86/min-com-choc), a genome-scale metabolic model of an organism or community that the file does not name: 3 reactions and 6 genes.

reaction | equation | compartment | EC | gene rule | PMID
Ethanol:NAD+ oxidoreductase | ethanol + NAD+ <=> acetaldehyde + NADH + H+ | cytosol | - | (bin_141_contig5_780647_781558_-) or (bin_141_contig5_911476_912633_+) or (bin_141_contig5_341932_342915_-) | -
Acetaldehyde:NAD+ oxidoreductase | acetaldehyde + H2O + NAD+ => acetate + NADH + 2 H+ | cytosol | - | - | -
Acetate:CoA ligase (AMP-forming) | coenzyme A + acetate + ATP <=> acetyl-CoA + diphosphate + AMP | cytosol | - | (bin_141_contig5_222408_224330_+) or (bin_141_contig1_117531_117950_-) or (bin_141_contig1_115957_117534_-) | -

Genes: bin_141_contig5_780647_781558_-, bin_141_contig5_911476_912633_+, bin_141_contig5_341932_342915_-, bin_141_contig5_222408_224330_+, bin_141_contig1_117531_117950_-, bin_141_contig1_115957_117534_-

Subsystem: ethanol degradation II